Solanum_tuberosum_SEED_model (dengxiao01/model_contorl): Vitamin B6 metabolism
Organism: Solanum tuberosum
14 reactions and 2 genes.
The model file names no subsystems; reactions are grouped by the subsystem or pathway that their identifiers have in BiGG, VMH, KEGG or MetaCyc, so a group may be only a fragment of its pathway.

- NADP + Pyridoxol <=> NADPH + H+ + Pyridoxal in the cytosol_0. Pyridoxine:NADP+ 4-oxidoreductase (EC 1.1.1.65), encoded by PGSC0003DMT400047623.
- H2O + Pyridoxal phosphate <=> Phosphate + Pyridoxal in the cytosol_0. pyridoxal-5'-phosphate phosphohydrolase (EC 3.1.3.74), encoded by unknown gene.
- ATP + Pyridoxal => ADP + Pyridoxal phosphate + H+ in the cytosol_0. ATP:pyridoxal 5'-phosphotransferase (EC 2.7.1.35), encoded by unknown gene.
- Pyruvate + PM <=> L-Alanine + Pyridoxal in the cytosol_0. Pyridoxamine:pyruvate aminotransferase (EC 2.6.1.30), encoded by unknown gene.
- NADP + Pyridoxol <=> NADPH + H+ + Pyridoxal in the stroma_0. Pyridoxine:NADP+ 4-oxidoreductase (EC 1.1.1.65), encoded by PGSC0003DMT400047623.
- ATP + Pyridoxal => ADP + Pyridoxal phosphate + H+ in the stroma_0. ATP:pyridoxal 5'-phosphotransferase (EC 2.7.1.35), encoded by unknown gene.
- ATP + Pyridoxol => ADP + H+ + Pyridoxine phosphate in the cytosol_0. ATP pyridoxine 5 phosphotransferase (EC 2.7.1.-, 2.7.1.35), encoded by unknown gene.
- O2 + Pyridoxine phosphate => Pyridoxal phosphate + H2O2 in the cytosol_0. Pyridoxine 5-phosphate:oxygen oxidoreductase (deaminating) (EC 1.4.3.5), encoded by PGSC0003DMT400063200.
- ATP + Pyridoxol => ADP + H+ + Pyridoxine phosphate in the stroma_0. ATP pyridoxine 5 phosphotransferase d0 (EC 2.7.1.-, 2.7.1.35), encoded by unknown gene.
- O2 + Pyridoxine phosphate => Pyridoxal phosphate + H2O2 in the stroma_0. Pyridoxine 5-phosphate:oxygen oxidoreductase (deaminating) (EC 1.4.3.5), encoded by PGSC0003DMT400063200.
- ATP + PM => ADP + H+ + Pyridoxamine phosphate in the cytosol_0. ATP:pyridoxal 5'-phosphotransferase (EC 2.7.1.35), encoded by unknown gene.
- H2O + O2 + Pyridoxamine phosphate => NH3 + Pyridoxal phosphate + H2O2 in the cytosol_0. Pyridoxamine-5'-phosphate:oxygen oxidoreductase (deaminating) (EC 1.4.3.5), encoded by PGSC0003DMT400063200.
- ATP + PM => ADP + H+ + Pyridoxamine phosphate in the stroma_0. ATP:pyridoxal 5'-phosphotransferase (EC 2.7.1.35), encoded by unknown gene.
- H2O + O2 + Pyridoxamine phosphate => NH3 + Pyridoxal phosphate + H2O2 in the stroma_0. Pyridoxamine-5'-phosphate:oxygen oxidoreductase (deaminating) (EC 1.4.3.5), encoded by PGSC0003DMT400063200.